# Cardiolipin Biosynthesis CL(15:1(9Z)/15:1(9Z)/16:1(11Z)/24:0) (SMP0011397, PW012255)

Organism: Saccharomyces cerevisiae
Category: Metabolic

## Description
The biosynthesis of cardiolipin (CL) begins in the endoplasmic reticulum. Glycerone phosphate interacts with an NADPH resulting in the release of NADP and glycerol 3-phosphate. Glycerol 3-phosphate reacts with glycerol-3-phosphate O-acyltransferase resulting in the release of 1-acyl-sn-glycerol 3-phosphate (lysophosphatidic acid or LysoPA). The resulting compound reacts with an acyl-CoA via lysophosphatidate acyltransferase, resulting in the release of a phosphatidic acid (PA or 1,2-diacyl-sn-glycerol 3-phosphate). Phosphatidic acid is transported to the mitochondrial outer membrane. Once in, it gets transported into the mitochondrial inner membrane. The phosphatidic acid reacts with cytidine triphosphate through a phosphatidate cytidyltransferase resulting in the release of a CDP-diacylglycerol (CDP-DG). The resulting compound reacts with a glycerol 3-phosphate through a CDP-diacylglycerol-glycerol-3-phosphate 3-phosphatidyltransferase resulting in the release of cytidine monophosphate and phosphatidylglycerophosphate (PGP). PGP reacts with phosphatidylglycerophosphatase GEP4 resulting in the release of phosphatidylglycerol (PG). PG reacts with a CDP-DG through a cardiolipin synthase resulting in the release of CL and cytidine monophosphate. Cardiolipin remodelling begins with the removal of an acyl chain to form 1-monolysocardiolipin (1-MLCL) via the lipase Cld1p. This is followed by the enzyme Taz1p transferring an acyl chain from a phospholipid (e.g. phosphatidylcholine) to reform cardiolipin.

## Steps
1. Hydrogen Ion + Glycerone phosphate + NADPH => NADP + Glycerol 3-phosphate
2. (2E)-Hexadecenoyl-CoA + Glycerol 3-phosphate => Coenzyme A + 1-palmitoylglycerol 3-phosphate; catalyst: Glycerol-3-phosphate O-acyltransferase (GPT2, SCT1)
3. Palmityl-CoA + 1-palmitoylglycerol 3-phosphate => Coenzyme A + PA(15:1(9Z)/15:1(9Z)); catalyst: oleoyl-CoA: lysophosphatidate acyltransferase (LOA1, ALE1, TGL4, SLC1, TGL5)
4. Transport: PA(15:1(9Z)/15:1(9Z)) [Mitochondrial Outer Membrane] => PA(15:1(9Z)/15:1(9Z)) [Inner Membrane]; transporter: Ups1/Mdm35p heterodimer (UPS1, MDM35)
5. Transport: PA(15:1(9Z)/15:1(9Z)) [Endoplasmic Reticulum] => PA(15:1(9Z)/15:1(9Z)) [Mitochondrial Outer Membrane]; transporter: ERMES COMPLEX (MMM1, MDM12, MDM10, MDM34)
6. Cytidine triphosphate + Hydrogen Ion + PA(15:1(9Z)/15:1(9Z)) => CDP-DG(15:1(9Z)/15:1(9Z)) + Pyrophosphate; catalyst: Phosphatidate cytidylyltransferase (CDS1, TAM41); EC 2.7.7.41
7. CDP-DG(15:1(9Z)/15:1(9Z)) + Glycerol 3-phosphate => PGP(15:1(9Z)/15:1(9Z)) + Cytidine monophosphate + Hydrogen Ion; catalyst: CDP-diacylglycerol--glycerol-3-phosphate 3-phosphatidyltransferase (PGS1); EC 2.7.8.5
8. PGP(15:1(9Z)/15:1(9Z)) + Water => PG(15:1(9Z)/15:1(9Z)) + Phosphate; catalyst: Phosphatidylglycerophosphatase GEP4, mitochondrial (GEP4); EC 3.1.3.27
9. PG(15:1(9Z)/15:1(9Z)) + CDP-DG(16:1(11Z)/24:0) => Cytidine monophosphate + CL(15:1(9Z)/15:1(9Z)/16:1(11Z)/24:0) + Hydrogen Ion; catalyst: Cardiolipin synthase (CMP-forming) (CRD1); EC 2.7.8.41
10. CL(15:1(9Z)/15:1(9Z)/16:1(11Z)/24:0) => CL(15:1(9Z)/15:1(9Z)/16:1(11Z)/24:0) (the change is not specified)
11. CL(15:1(9Z)/15:1(9Z)/16:1(11Z)/24:0) => 1-MLCL(0:0/16:0/16:0/16:0); catalyst: lipase Cldp1 (CENPK1137D_3078)
12. 1-MLCL(0:0/16:0/16:0/16:0) => 2-MLCL(16:0/16:0/16:0/0:0)
13. 2-MLCL(16:0/16:0/16:0/0:0) => 2-MLCL(16:0/16:0/16:0/0:0) (the change is not specified)
14. 2-MLCL(16:0/16:0/16:0/0:0) => CL(15:1(9Z)/15:1(9Z)/16:1(11Z)/24:0); catalyst: transacylase Taz1p (CENPK1137D_1833)

## Proteins
Glycerol-3-phosphate O-acyltransferase 2 (GPT2, P36148); Glycerol-3-phosphate O-acyltransferase 1 (SCT1, P32784); acyl-CoA:lyso-phospholipid acyltransferase (ALE1, Q08548); Probable 1-acyl-sn-glycerol-3-phosphate acyltransferase (SLC1, P33333); Lipase 4 (TGL4, P36165); Lysophosphatidic acid:oleoyl-CoA acyltransferase 1 (LOA1, Q06508); Lipase 5 (TGL5, Q12043); CDP-diacylglycerol--glycerol-3-phosphate 3-phosphatidyltransferase (PGS1, P25578); Phosphatidate cytidylyltransferase, mitochondrial (TAM41, P53230); Phosphatidylglycerophosphatase GEP4, mitochondrial (GEP4, P38812); Protein UPS1, mitochondrial (UPS1, Q05776); Mitochondrial distribution and morphology protein 34 (MDM34, P53083); Phosphatidate cytidylyltransferase (CDS1, P38221); Mitochondrial distribution and morphology protein 35 (MDM35, O60200); Maintenance of mitochondrial morphology protein 1 (MMM1, P41800); Mitochondrial distribution and morphology protein 10 (MDM10, P18409); Mitochondrial distribution and morphology protein 12 (MDM12, Q92328); Cardiolipin synthase (CMP-forming) (CRD1, Q07560); lipase Cldp1 (CENPK1137D_3078, N1P9W4); transacylase Taz1p (CENPK1137D_1833, N1NWI7)

## Metabolites
(2E)-Hexadecenoyl-CoA; 1-MLCL(0:0/16:0/16:0/16:0); 1-palmitoylglycerol 3-phosphate; 2-MLCL(16:0/16:0/16:0/0:0); CDP-DG(15:1(9Z)/15:1(9Z)); CDP-DG(16:1(11Z)/24:0); CL(15:1(9Z)/15:1(9Z)/16:1(11Z)/24:0); Coenzyme A; Cytidine monophosphate; Cytidine triphosphate; Glycerol 3-phosphate; Glycerone phosphate; Hydrogen Ion; NADP; NADPH; PA(15:1(9Z)/15:1(9Z)); PG(15:1(9Z)/15:1(9Z)); PGP(15:1(9Z)/15:1(9Z)); Palmityl-CoA; Phosphate; Pyrophosphate; Water